One subsystem of 2702.194 (emmamglass/bacterialvaginosis_interactions), a genome-scale metabolic model of Gardnerella vaginalis: 3 reactions and 5 genes.
The model file names no subsystems; reactions are grouped by the subsystem or pathway that their identifiers have in BiGG, VMH, KEGG or MetaCyc, so a group may be only a fragment of its pathway.
Gene identifiers with a prefix, such as gvg:HMPREF0421_20757, appear to be sequence matches in KEGG and can belong to other species.

reaction | equation | compartment | EC | gene rule | PMID
ATP:carbamate phosphotransferase | Carbamate + ATP <-> ADP + Carbamoylphosphate | cytosol | 2.7.2.2 | gvg:HMPREF0421_20757 or gvg:HMPREF0421_20758 or haxi:HAALTHF_04080n | -
ammonium-hydroxide:NADP+ oxidoreductase | Nitrite + 3 NADH + 4 H+ -> NH4OH + H2O + 3 NAD | cytosol | 1.7.1.4 | mah:MEALZ_2286 | -
reduced ferredoxin:dinitrogen oxidoreductase (ATP-hydrolysing) | N2 + 16 H2O + 16 ATP + 8 Reducedferredoxin <-> H2 + 16 ADP + 16 Phosphate + 2 NH3 + 6 H+ + 8 Oxidizedferredoxin | cytosol | 1.18.6.1 | cyp:PCC8801_1785 | -

Genes: gvg:HMPREF0421_20757, gvg:HMPREF0421_20758, haxi:HAALTHF_04080n, mah:MEALZ_2286, cyp:PCC8801_1785

Subsystem: Nitrogen metabolism